HS (PaulineGHG/aucomana): superpathway of fermentation (Chlamydomonas reinhardtii)
Organism: an organism or community that the file does not name
7 reactions and 33 genes.

reaction | equation | compartment | EC | gene rule | PMID
propionate kinase | acetate + ATP <=> ADP + acetyl phosphate | cytosol | - | (EcHS_A3303) or (EcHS_A2446) or (EcHS_A1941) | -
phosphate acetyltransferase | phosphate + acetyl-CoA <=> acetyl phosphate + coenzyme A | cytosol | - | (EcHS_A2592) or (EcHS_A2587) or (EcHS_A2447) or (EcHS_A2691) | -
alcohol dehydrogenase, iron-containing | ethanol + NAD+ <=> acetaldehyde + NADH + H+ | cytosol | - | (EcHS_A0421) or (EcHS_A3794) or (EcHS_A1563) or (EcHS_A4106) or (EcHS_A2582) or (EcHS_A1350) or (EcHS_A3443) or (EcHS_A0390) or (EcHS_A0651) | -
acetaldehyde dehydrogenase | acetaldehyde + coenzyme A + NAD+ <=> acetyl-CoA + NADH + H+ | cytosol | - | (EcHS_A1350) or (EcHS_A0415) or (EcHS_A2584) | -
formate acetyltransferase | formate + acetyl-CoA <=> pyruvate + coenzyme A | cytosol | - | (EcHS_A1009) or (EcHS_A2736) or (EcHS_A0881) or (EcHS_A3302) or (EcHS_A4185) | -
D-lactate dehydrogenase | (R)-lactate + NAD+ <=> pyruvate + NADH + H+ | cytosol | - | (EcHS_A2268) or (EcHS_A1467) | -
H2 oxidizing hydrogenase | H2 + 2 an oxidized ferredoxin [iron-sulfur] cluster <=> 2 a reduced ferredoxin [iron-sulfur] cluster + 2 H+ | cytosol | - | (EcHS_A3177) or (EcHS_A3174) or (EcHS_A2849) or (EcHS_A1081) or (EcHS_A1080) or (EcHS_A2860) or (EcHS_A2856) or (EcHS_A2857) | -